One subsystem of creinhardtii (AuReMe/aureme_docker), a genome-scale metabolic model of Chlamydomonas reinhardtii: 18 reactions and 3 genes.

reaction | equation | compartment | EC | gene rule | PMID
alpha-carotene transport | alpha-Carotene [chloroplast] ⇌ alpha-Carotene [thylakoid Lumen] | several | - | - | -
beta carotene transport (Thylakoid Lumen) | beta-Carotene [thylakoid Lumen] ⇌ beta-Carotene [chloroplast] | several | - | - | -
chlorophyll a transport, lumen | Chlorophyll a [chloroplast] ⇌ Chlorophyll a [thylakoid Lumen] | several | - | - | -
chlorophyllide b transport, lumen | Chlorophyllide b [chloroplast] ⇌ Chlorophyllide b [thylakoid Lumen] | several | - | - | -
gamma-carotene transport | gamma-Carotene [chloroplast] ⇌ gamma-Carotene [thylakoid Lumen] | several | - | - | -
Geranylgeranyl diphosphate transport via diffusion, thylakoid lumen | Geranylgeranyl diphosphate [chloroplast] ⇌ Geranylgeranyl diphosphate [thylakoid Lumen] | several | - | - | -
oxidized glutathione transport via diffusion, lumen | Oxidized glutathione [chloroplast] ⇌ Oxidized glutathione [thylakoid Lumen] | several | - | - | -
reduced glutathione transport via diffusion, lumen | Reduced glutathione [chloroplast] ⇌ Reduced glutathione [thylakoid Lumen] | several | - | - | -
H2O transport by passive diffusion, Thylakoid Lumen | H2O [thylakoid Lumen] ⇌ H2O [chloroplast] | several | - | Cre12.g549300.t1.2 or Cre17.g711250.t1.2 | -
Divalent cation (Mg2+) transport system, thylakoid | Magnesium [chloroplast] ⇌ Magnesium [thylakoid Lumen] | several | - | Cre13.g564650.t1.1 | -
NADPH transport  by free diffusion, Thylakoid Lumen | NADPH [chloroplast] ⇌ NADPH [thylakoid Lumen] | several | - | - | -
NADP transport  by free diffusion, Thylakoid Lumen | NADP+ [chloroplast] ⇌ NADP+ [thylakoid Lumen] | several | - | - | -
O2 transport (diffusion), Thylakoid Lumen | O2 [chloroplast] ⇌ O2 [thylakoid Lumen] | several | - | - | -
Isopentenyl diphosphate transport via diffusion, thylakoid lumen | Phytyl diphosphate [chloroplast] ⇌ Phytyl diphosphate [thylakoid Lumen] | several | - | - | -
Diphosphate transport via diffusion, thylakoid lumen | Diphosphate [chloroplast] ⇌ Diphosphate [thylakoid Lumen] | several | - | - | -
Ascorbate transport, Thylakoid Lumen | Ascorbate [chloroplast] ⇌ Ascorbate [thylakoid Lumen] | several | - | - | -
chlorophyllide a transport via ABC system, thylakoid lumen | Chlorophyllide a [thylakoid Lumen] + ATP [chloroplast] + H2O [chloroplast] → Chlorophyllide a [chloroplast] + ADP [chloroplast] + Phosphate [chloroplast] + H+ [chloroplast] | several | - | - | -
chlorophyllide a transport via ABC system, thylakoid lumen | Chlorophyllide a [chloroplast] + ATP [chloroplast] + H2O [chloroplast] → Chlorophyllide a [thylakoid Lumen] + ADP [chloroplast] + Phosphate [chloroplast] + H+ [chloroplast] | several | - | - | -

Genes: Cre12.g549300.t1.2, Cre17.g711250.t1.2, Cre13.g564650.t1.1

Subsystem: Transport, thylakoid lumen